DF (cumbof/muODE): methylerythritol phosphate pathway I
Organism: an organism or community that the file does not name
14 reactions and 9 genes.

1. CTP: 2-C-Methyl-D-erythritol 4-phosphate cytidylyltransferase (rxn03907_c0), EC 2.7.7.60
   CTP + 2-C-methyl-D-erythritol4-phosphate <=> PPi + 4--cytidine5-diphospho-2-C-methyl-D-erythritol  (cytosol)
   Genes: CP102279_1_455
   KEGG R05633; MetaNetX MNXR96807

2. ATP:4-(Cytidine 5'-diphospho)-2-C-methyl-D-erythritol 2-phosphotransferase (rxn03908_c0), EC 2.7.1.148
   ATP + 4--cytidine5-diphospho-2-C-methyl-D-erythritol => H+ + ADP + 2-phospho-4--cytidine5-diphospho-2-C-methyl-D-erythritol  (cytosol)
   Genes: CP102279_1_2579
   KEGG R05634; MetaNetX MNXR96558

3. 2-Phospho-4-(cytidine 5'-diphospho)-2-C-methyl-D-erythritol CMP-lyase (cyclizing) (rxn03910_c0), EC 4.6.1.12
   2-phospho-4--cytidine5-diphospho-2-C-methyl-D-erythritol => CMP + 2-C-methyl-D-erythritol2-4-cyclodiphosphate  (cytosol)
   Genes: CP102279_1_1267
   KEGG R05637; MetaNetX MNXR101424

4. 2C-methyl-D-erythritol 2,4 cyclodiphosphate dehydratase (rxn05293_c0), EC 1.17.7.3
   H+ + NADH + 2-C-methyl-D-erythritol2-4-cyclodiphosphate => H2O + NAD + 1-Hydroxy-2-methyl-2-butenyl 4-diphosphate  (cytosol)
   Genes: CP102279_1_2156

5. isopentenyl-diphosphate:NAD(P)+ oxidoreductase (rxn04113_c0), EC 1.17.7.4
   H+ + NADPH + 1-Hydroxy-2-methyl-2-butenyl 4-diphosphate => H2O + NADP + Isopentenyldiphosphate  (cytosol)
   Genes: CP102279_1_1382

6. Isopentenyl-diphosphate delta3-delta2-isomerase (rxn00830_c0), EC 5.3.3.2
   Isopentenyldiphosphate <=> DMAPP  (cytosol)
   KEGG R01123; MetaNetX MNXR100796

7. 1-hydroxy-2-methyl-2-(E)-butenyl 4-diphosphate reductase (dmpp) (rxn08352_c0), EC 1.17.7.4
   H2O + NAD + DMAPP => H+ + NADH + 1-Hydroxy-2-methyl-2-butenyl 4-diphosphate  (cytosol)
   Genes: CP102279_1_1382

8. dimethyallyl diphosphate:NADP+ oxidoreductase (rxn04996_c0), EC 1.17.7.4
   H+ + NADPH + 1-Hydroxy-2-methyl-2-butenyl 4-diphosphate => H2O + NADP + DMAPP  (cytosol)
   Genes: CP102279_1_1382

9. isopentenyl-diphosphate:NAD+ oxidoreductase (rxn08756_c0), EC 1.17.7.4
   H+ + NADH + 1-Hydroxy-2-methyl-2-butenyl 4-diphosphate => H2O + NAD + Isopentenyldiphosphate  (cytosol)
   Genes: CP102279_1_1382

10. (E)-4-hydroxy-3-methylbut-2-enyl-diphosphate synthase (rxn26477_c0), EC 1.17.7.3
   2 H+ + 2-C-methyl-D-erythritol2-4-cyclodiphosphate + 2 Reducedferredoxin => H2O + 1-Hydroxy-2-methyl-2-butenyl 4-diphosphate + 2 Oxidizedferredoxin  (cytosol)
   Genes: CP102279_1_2156

11. 1-Deoxy-D-xylulose-5-phosphate pyruvate-lyase (carboxylating) (rxn03909_c0), EC 2.2.1.7
   H+ + Pyruvate + Glyceraldehyde3-phosphate => CO2 + 1-deoxy-D-xylulose5-phosphate  (cytosol)
   Genes: CP102279_1_1625 or CP102279_1_2601
   KEGG R05636; MetaNetX MNXR97831

12. 1-Deoxy-D-xylulose-5-phosphate isomeroreductase (rxn03958_c0), EC 1.1.1.267
   NADP + 2-C-methyl-D-erythritol4-phosphate <=> H+ + NADPH + 1-deoxy-D-xylulose5-phosphate  (cytosol)
   Genes: CP102279_1_1781
   KEGG R05688; MetaNetX MNXR97830

13. dTDP-4-amino-4,6-dideoxy-D-glucose acetyltransferase (rxn11409_c0), EC 2.3.1.39
   Acetyl-CoA + dTDP-4-amino-4,6-dideoxy-D-galactose => H+ + CoA + dTDP-4-acetamido-4,6-dideoxy-D-galactose  (cytosol)
   Genes: CP102279_1_1267 or CP102279_1_2616
   KEGG R10142; MetaNetX MNXR104757

14. Isopentenyl phosphate isomerase (rxn13773_c0), EC 5.3.3.2
   Isopentenyl phosphate <=> DMAP  (cytosol)

Genes: CP102279_1_455, CP102279_1_2579, CP102279_1_1625, CP102279_1_2601, CP102279_1_1267, CP102279_1_1781, CP102279_1_1382, CP102279_1_2156, CP102279_1_2616